Organism: Saccharomyces cerevisiae S288C
Source: YMDB

Proteins:
Probable 1-acyl-sn-glycerol-3-phosphate acyltransferase (SLC1, YDL052C, P33333); Glycerol-3-phosphate O-acyltransferase 1 (GPT1, YBL011W, P32784); Glycerol-3-phosphate O-acyltransferase 2 (GPT2, YKR067W, P36148); Lysophospholipid acyltransferase (ALE1, YOR175C, Q08548); CDP-diacylglycerol--glycerol-3-phosphate 3-phosphatidyltransferase (PGS1, YCL004W, P25578); Phosphatidate cytidylyltransferase (CDS1, YBR029C, P38221); Cardiolipin synthase (CRD1, YDL142C, Q07560); Lipase 5 (TGL5, YOR081C, Q12043); Lipase 4 (TGL4, YKR089C, P36165); Phosphatidylglycerophosphatase GEP4, mitochondrial (GEP4, YHR100C, P38812); Taz1p (N1NWI7); Cld1p (N1P9W4); Mitochondrial distribution and morphology protein 35 (MDM35, YKL053C-A, O60200); Mitochondrial distribution and morphology protein 10 (MDM10, YAL010C, P18409); Maintenance of mitochondrial morphology protein 1 (MMM1, YLL006W, P41800); Mitochondrial distribution and morphology protein 34 (MDM34, YGL219C, P53083); Phosphatidate cytidylyltransferase, mitochondrial (TAM41, YGR046W, P53230); Protein UPS1, mitochondrial (UPS1, YLR193C, Q05776); Lysophosphatidic acid:oleoyl-CoA acyltransferase 1 (LOA1, YPR139C, Q06508); Mitochondrial distribution and morphology protein 12 (MDM12, YOL009C, Q92328)

Metabolites:
Coenzyme A; Glycerol 3-phosphate; Pyrophosphate; LPA(16:0/0:0); Cytidine triphosphate; Palmityl-CoA; Dihydroxyacetone phosphate; Cytidine monophosphate; NADPH; NADP; hexadec-2-enoyl-CoA; palmitoyl-CoA; hydron; water; phosphate; PA(16:0/16:1(9Z)); CL(12:0/12:0/15:1(9Z)/27:1(9Z)); 1-MLCL(0:0/16:0/16:0/16:0); 2-MLCL(16:0/16:0/16:0/0:0); CDP-DG(12:0/12:0); CDP-DG(15:1(9Z)/27:1(9Z)); PA(12:0/12:0); PG(12:0/12:0); Glycerone phosphate; PGP(12:0/12:0)

Reactions of these enzymes among the pathway's metabolites:
1. PA(12:0/12:0) + Hydrogen Ion + Cytidine triphosphate => Pyrophosphate + CDP-DG(12:0/12:0); enzyme: Phosphatidate cytidylyltransferase (CDS1), Phosphatidate cytidylyltransferase, mitochondrial (TAM41)
2. CDP-DG(12:0/12:0) + Glycerol 3-phosphate => PGP(12:0/12:0) + Hydrogen Ion + Cytidine monophosphate; enzyme: CDP-diacylglycerol--glycerol-3-phosphate 3-phosphatidyltransferase (PGS1)
3. PGP(12:0/12:0) + Water => Phosphate + PG(12:0/12:0); enzyme: Phosphatidylglycerophosphatase GEP4, mitochondrial (GEP4)
4. PG(12:0/12:0) + CDP-DG(15:1(9Z)/27:1(9Z)) => Cytidine monophosphate + Hydrogen Ion + CL(12:0/12:0/15:1(9Z)/27:1(9Z)); enzyme: Cardiolipin synthase (CRD1)
5. CL(12:0/12:0/15:1(9Z)/27:1(9Z)) => 1-MLCL(0:0/16:0/16:0/16:0); enzyme: Cld1p (N1P9W4)
6. 2-MLCL(16:0/16:0/16:0/0:0) => CL(12:0/12:0/15:1(9Z)/27:1(9Z)); enzyme: Taz1p (N1NWI7)

Pathway: Cardiolipin Biosynthesis CL(12:0/12:0/15:1(9Z)/27:1(9Z)) (PW005951)